AGORA2 Escherichia coli P0299917 6: Unassigned
Organism: Escherichia coli P0299917 6
5 reactions and 3 genes.

1. Propanoate:CoA ligase (AMP-forming) irreversible (r0318i)
   ATP + H+ + Propionate → Propinol adenylate + Diphosphate  (cytosol)
   Genes: ECP02999176_RS22730

2. Propinol Adenylate:Coa Ligase (AMP-Forming) Ec:6.2.1.17 Ec:6.2.1.1 (r0220)
   Propinol adenylate + CoA ⇌ AMP + H+ + Propanoyl-CoA  (cytosol)
   Genes: ECP02999176_RS22730

3. ATP:(R)-Glycerate 3-Phosphotransferase Ec:2.7.1.31 (r0339)
   ATP + D-glycerate → 3-Phospho-D-glycerate + ADP + H+  (cytosol)
   Genes: ECP02999176_RS02875

4. Isocitrate:NADP+ Oxidoreductase (Decarboxylating) Ec:1.1.1.42 (r0422)
   Isocitrate + NADP+ ⇌ oxalatosuccinate(3-) + H+ + NADPH  (cytosol)
   Genes: ECP02999176_RS06990

5. Oxalosuccinate:NADP+ Oxidoreductase (Decarboxylating) Ec:1.1.1.42 (r0082)
   oxalatosuccinate(3-) + H+ → 2-Oxoglutarate + CO2  (cytosol)
   Genes: ECP02999176_RS06990